tryptophanbiosynthesis in an organism or community that the file does not name
Subsystem of Core_model_1_0_0_alpha (Subasree514/Flux_Simulations), a genome-scale metabolic model of an organism or community that the file does not name. It holds 6 reactions.

reaction | equation | compartment | EC | gene rule | PMID
ANTHRANSYN-RXN:Anthranilate synthase | Chorismate + L-Glutamine <=> H+ + Anthranilate + Pyruvate + L-Glutamate | plastid | 4.1.3.27 | - | -
PRTRANS-RXN:Anthranilate phosphoribosyltransferase | PPi + N-5-PHOSPHORIBOSYL-ANTHRANILATE <=> Anthranilate + PRPP | plastid | 2.4.2.18 | - | -
PRAISOM-RXN:Phosphoribosylanthranilate isomerase | N-5-PHOSPHORIBOSYL-ANTHRANILATE => CARBOXYPHENYLAMINO-DEOXYRIBULOSE-P | plastid | 5.3.1.24 | - | -
IGPSYN-RXN:NIL | CARBOXYPHENYLAMINO-DEOXYRIBULOSE-P + H+ => H2O + CARBON-DIOXIDE + INDOLE-3-GLYCEROL-P | plastid | 4.1.1.48 | - | -
RXN0-2381:NIL | INDOLE-3-GLYCEROL-P <=> Glyceraldehyde3-phosphate + indol | plastid | 4.1.2.- | - | -
RXN0-2382:NIL | indol + L-Serine => L-Tryptophan + H2O | plastid | 4.2.1.20 | - | -